One subsystem of AGORA2 Escherichia coli O103H2 str CVM9450, a genome-scale metabolic model of Escherichia coli O103H2 str CVM9450, version 2.01: 21 reactions and 14 genes.

reaction | equation | compartment | EC | gene rule | PMID
adenosylcobinamide amidohydrolase | adenosyl-cobyric acid + 1-Aminopropan-2-ol ⇌ Adenosyl cobinamide + H2O | cytosol | 3.5.1.90 | WP_001382105.1 | -
Adenosyl cobinamide kinase | Adenosyl cobinamide + ATP → Adenosyl cobinamide phosphate + ADP + H+ | cytosol | 2.7.1.156 | BD93_RS08210 or (BD93_RS21320 or WP_000951781.1) | -
Adenosyl cobinamide phosphate guanyltransferase | Adenosyl cobinamide phosphate + GTP + H+ → Adenosine-GDP-cobinamide + Diphosphate | cytosol | 2.7.1.156 | 1165941.3.3706_35.peg | -
Adenosylcobalamin 5-phosphate synthase | Adenosine-GDP-cobinamide + N1-(alpha-D-ribosyl)-5,6-dimethylbenzimidazole → Adenosylcobalamin + GMP + H+ | cytosol | 3.1.3.73 | 1165941.3.3707_37.peg | -
cob(I)alamin adenosyltransferase | ATP + Cob(I)alamin + H+ ⇌ Adenosylcobalamin + triphosphate(5-) | cytosol | 2.5.1.17 | - | -
Cobinamide adenyltransferase | ATP + Cobinamide + H+ ⇌ Adenosyl cobinamide + triphosphate(5-) | cytosol | 2.5.1.17 | BD93_RS05860 | -
Adenosyl cobinamide kinase (GTP) | Adenosyl cobinamide + GTP → Adenosyl cobinamide phosphate + GDP + H+ | cytosol | 2.7.1.156 | BD93_RS08210 or (BD93_RS21320 or WP_000951781.1) | -
adenosylcobinamide-phosphate synthase | adenosyl-cobyric acid + 1-Aminopropan-2-ol + ATP → Adenosyl cobinamide + ADP + H+ + phosphate | cytosol | 6.3.1.10 | 1165941.3.1190.peg | -
adenosylcobinamide-phosphate synthase | adenosyl-cobyric acid + D-1-Aminopropan-2-ol O-phosphate + ATP → Adenosyl cobinamide phosphate + ADP + H+ + phosphate | cytosol | 6.3.1.10 | 1165941.3.1190.peg | -
precorrin-4 C11-methyltransferase | S-Adenosyl-L-methionine + cobalt-precorrin 4 → S-Adenosyl-L-homocysteine + cobalt-precorrin 5 + H+ | cytosol | 2.1.1.133 | - | -
S adenosyl L methionine precorrin 1 C methyltransferase | S-Adenosyl-L-methionine + Precorrin 1 ⇌ S-Adenosyl-L-homocysteine + dihydrosirohydrochlorin | cytosol | - | BD93_RS09240 | -
S adenosyl L methionine uroporphyrinogen III C methyltransferase | S-Adenosyl-L-methionine + Uroporphyrinogen III ⇌ S-Adenosyl-L-homocysteine + H+ + Precorrin 1 | cytosol | - | BD93_RS09240 | -
sirohydrochlorin dehydrogenase (NAD) | dihydrosirohydrochlorin + NAD+ → H+ + NADH + sirohydrochlorin | cytosol | 1.3.1.76, 2.1.1.107 | 1165941.3.3478_1_2.peg or 1165941.3.3478_1_2.peg | -
sirohydrochlorin ferrochelatase | Fe2+ + sirohydrochlorin → 3 H+ + Siroheme | cytosol | 2.1.1.107, 1.3.1.76, 4.99.1.4 | BD93_RS09240 | -
precorrin-5 C1-methyltransferase | S-Adenosyl-L-methionine + cobalt-precorrin 5 + H2O → Acetaldehyde + S-Adenosyl-L-homocysteine + cobalt-precorrin 6 + H+ | cytosol | 2.1.1.- | - | -
Oxygen Independent coproporphyrinogen-III oxidase | 2 S-Adenosyl-L-methionine + Coproporphyrinogen III → 2 CO2 + 2 5-Deoxyadenosine + 2 L-methionine + Protoporphyrinogen IX | cytosol | 1.3.99.22 | BD93_RS08080 | -
protoporphyrinogen oxidase (anaerobic) | 3 Fumarate + Protoporphyrinogen IX → Protoporphyrin + 3 Succinate | cytosol | 1.3.3.4 | BD93_RS01955 | -
cob(II)yrinic acid a,c-diamide reductase | 2 Cob(II)yrinate a,c diamide + NADH → 2 Cob(I)yrinate a,c diamide + H+ + NAD+ | cytosol | 1.16.8.1 | - | -
cob(I)yrinic acid a,c-diamide adenosyltransferase | ATP + Cob(I)yrinate a,c diamide + H+ → Adenosyl cobyrinate diamide + triphosphate(5-) | cytosol | 2.5.1.17 | 1165941.3.4188_29.peg | -
L threonine kinase | ATP + L-threonine → ADP + H+ + L-Threonine O-3-phosphate | cytosol | 2.7.1.177 | - | -
alpha-ribazole 5-phosphate phosphatase | N1-(5-Phospho-alpha-D-ribosyl)-5,6-dimethylbenzimidazole + H2O → phosphate + N1-(alpha-D-ribosyl)-5,6-dimethylbenzimidazole | cytosol | 3.1.3.- | BD93_RS20240 | -

Subsystem: Vitamin B12 metabolism